SRR9219822.asm1 (Gibbons-Lab/2021_microbiome_course_data): Aromatic Compound degradation
Organism: an organism or community that the file does not name
8 reactions and 7 genes.
The model file names no subsystems; reactions are grouped by the subsystem or pathway that their identifiers have in BiGG, VMH, KEGG or MetaCyc, so a group may be only a fragment of its pathway.

1. Benzyl alcohol dehydrogenase (BZALDH), EC 1.1.1.1, 1.1.1.21, 1.1.1.90
   Benzyl alcohol + NAD+ <=> Benzaldehyde + H+ + NADH  (cytosol)
   Genes: k141_7_32

2. Benzaldehyde dehydrogenase (BZDH), EC 1.2.1.28, 1.2.1.29
   Benzaldehyde + H2O + NAD+ <=> Benzoate + 2 H+ + NADH  (cytosol)
   Genes: k141_81_4

3. Benzylsuccinate synthase (BZSS), EC 4.1.99.11
   Fumarate + Toluene <=> Benzylsuccinate  (cytosol)
   Genes: k141_76_15 and k141_76_16

4. Benzylsuccinate CoA-transferase (BZSCT), EC 2.8.3.15
   Benzylsuccinate + Succinyl-CoA <=> Benzylsuccinyl-CoA + Succinate  (cytosol)
   Genes: k141_147_5

5. Benzylsuccinyl-CoA dehydrogenase (BZSCD)
   Benzylsuccinyl-CoA + FAD <=> FADH2 + E-Phenylitaconyl-CoA  (cytosol)

6. Phenylitaconyl-CoA hydratase (PICH), EC 4.2.1.-
   H2O + E-Phenylitaconyl-CoA <=> (Hydroxymethylphenyl)succinyl-CoA  (cytosol)
   Genes: k141_306_75

7. 2-[hydroxy(phenyl)methyl]-succinyl-CoA dehydrogenase (HMPSCD)
   (Hydroxymethylphenyl)succinyl-CoA + NAD+ <=> H+ + NADH + O-Succinylbenzoyl-CoA  (cytosol)
   Genes: k141_81_120

8. 4-hydroxybenzaldehyde dehydrogenase (VNDH_2), EC 1.2.1.28, 1.2.1.64
   4-Hydroxybenzaldehyde + H2O + NAD+ <=> 4-Hydroxybenzoate + 2 H+ + NADH  (cytosol)
   Genes: k141_81_4

Genes: k141_7_32, k141_81_4, k141_147_5, k141_76_15, k141_76_16, k141_81_120, k141_306_75